One subsystem of YL27 (AGStecher/OMM12-Resource), a genome-scale metabolic model of an organism or community that the file does not name: 23 reactions and 4 genes.

- L-Serine → Pyruvate + NH3 in the cytosol. L-serine ammonia-lyase (EC 4.3.1.17, 4.2.1.13), encoded by QQR09977_1.
- 2 Pyruvate + H+ → CO2 + ALCTT in the cytosol. pyruvate:pyruvate acetaldehydetransferase (decarboxylating) (EC 2.2.1.6, 4.1.3.18), encoded by QQR10416_1.
- ALCTT + TPP ⇌ Pyruvate + 2-Hydroxyethyl-ThPP in the cytosol. 2-Acetolactate pyruvate-lyase (carboxylating) (EC 2.2.1.6, 4.1.3.18), encoded by QQR10416_1.
- Pyruvate + H+ + TPP → CO2 + 2-Hydroxyethyl-ThPP in the cytosol. pyruvate:thiamin diphosphate acetaldehydetransferase (decarboxylating) (EC 2.2.1.6, 4.1.3.18), encoded by QQR10416_1.
- 2-Hydroxyethyl-ThPP + 2-Oxobutyrate ⇌ TPP + 2-Aceto-2-hydroxybutanoate in the cytosol. (S)-2-Aceto-2-hydroxybutanoate pyruvate-lyase (carboxylating) (EC 2.2.1.6, 4.1.3.18), encoded by QQR10416_1.
- TPP + (2S)-2-hydroxy-2-methyl-3-oxobutanoate ⇌ Pyruvate + 2-Hydroxyethyl-ThPP in the cytosol. (S)-2-Acetolactate pyruvate-lyase (carboxylating) (EC 2.2.1.6, 4.1.3.18), encoded by QQR10416_1.
- Pyruvate + H+ + 2-Oxobutyrate → CO2 + 2-Aceto-2-hydroxybutanoate in the cytosol. pyruvate:2-oxobutanoate acetaldehydetransferase (decarboxylating) (EC 2.2.1.6, 4.1.3.18), encoded by QQR10416_1.
- 2-Aceto-2-hydroxybutanoate ⇌ (R)-3-Hydroxy-3-methyl-2-oxopentanoate in the cytosol. (S)-2-Aceto-2-hydroxybutanoate:NADP+ oxidoreductase (isomerizing) (EC 1.1.1.86, 1.1.1.89), no gene assigned.
- NADP + 2,3-Dihydroxy-3-methylvalerate ⇌ H+ + NADPH + (R)-3-Hydroxy-3-methyl-2-oxopentanoate in the cytosol. (R)-2,3-Dihydroxy-3-methylpentanoate:NADP+ oxidoreductase (isomerizing) (EC 1.1.1.86, 1.1.1.89), no gene assigned.
- H+ + NADPH + 2-Aceto-2-hydroxybutanoate ⇌ NADP + 2,3-Dihydroxy-3-methylvalerate in the cytosol. ketol-acid reductoisomerase (2-Acetolactate) (EC 1.1.1.86, 1.1.1.89), no gene assigned.
- 2,3-Dihydroxy-3-methylvalerate → H2O + 3MOP in the cytosol. (R)-2,3-Dihydroxy-3-methylpentanoate hydro-lyase (EC 4.2.1.9), encoded by QQR08151_1.
- 2-Oxoglutarate + L-Isoleucine ⇌ L-Glutamate + 3MOP in the cytosol. L-Isoleucine:2-oxoglutarate aminotransferase (EC 2.6.1.42), encoded by QQR08259_1.
- 2-Oxoglutarate + L-Leucine ⇌ L-Glutamate + 4MOP in the cytosol. L-Leucine:2-oxoglutarate aminotransferase (EC 2.6.1.42), encoded by QQR08259_1.
- 2-Oxoglutarate + L-Valine ⇌ L-Glutamate + 3-Methyl-2-oxobutanoate in the cytosol. L-Valine:2-oxoglutarate aminotransferase (EC 2.6.1.42), encoded by QQR08259_1.
- 2,3-Dihydroxy-3-methylvalerate → H2O + (R)-2-Oxo-3-methylpentanoate in the cytosol. dihydroxy-acid dehydratase (2,3-dihydroxy-3-methylpentanoate) (EC 4.2.1.9), encoded by QQR08151_1.
- 2 Pyruvate + H+ → CO2 + (2S)-2-hydroxy-2-methyl-3-oxobutanoate in the cytosol. pyruvate:pyruvate acetaldehydetransferase (decarboxylating) (EC 2.2.1.6, 4.1.3.18), encoded by QQR10416_1.
- NADP + (2R)-2,3-dihydroxy-3-methylbutanoate ⇌ H+ + NADPH + (2S)-2-hydroxy-2-methyl-3-oxobutanoate in the cytosol. (R)-2,3-Dihydroxy-3-methylbutanoate:NADP+ oxidoreductase (isomerizing) (EC 1.1.1.86, 1.1.1.89), no gene assigned.
- (2S)-2-hydroxy-2-methyl-3-oxobutanoate ⇌ 2-Oxo-3-hydroxyisovalerate in the cytosol. (S)-2-Acetolactate methylmutase (EC 1.1.1.86, 1.1.1.89), no gene assigned.
- NADP + 2,3-Dihydroxy-isovalerate ⇌ H+ + NADPH + 2-Oxo-3-hydroxyisovalerate in the cytosol. (R)-2,3-Dihydroxy-3-methylbutanoate:NADP+ oxidoreductase (isomerizing) (EC 1.1.1.86, 1.1.1.89), no gene assigned.
- ALCTT + H+ + NADPH → NADP + 2,3-Dihydroxy-isovalerate in the cytosol. 2,3-Dihydroxy-3-methylbutanoate:NADP+ oxidoreductase (isomerizing) (EC 1.1.1.86, 1.1.1.89), no gene assigned.
- 2,3-Dihydroxy-isovalerate → H2O + 3-Methyl-2-oxobutanoate in the cytosol. 2,3-Dihydroxy-3-methylbutanoate hydro-lyase (EC 4.2.1.9), encoded by QQR08151_1.
- L-Threonine → NH3 + 2-Oxobutyrate in the cytosol. L-threonine ammonia-lyase (2-oxobutanoate-forming) (EC 4.3.1.19, 4.2.1.16), encoded by QQR09977_1.
- (2R)-2,3-dihydroxy-3-methylbutanoate → H2O + 3-Methyl-2-oxobutanoate in the cytosol. (R)-2,3-Dihydroxy-3-methylbutanoate hydro-lyase (EC 4.2.1.9), encoded by QQR08151_1.

Subsystem: L-isoleucine biosynthesis I (from threonine)